Propanoate metabolism in an organism or community that the file does not name
Subsystem of bin50.mdl (vicru93/Community-scale-metabolic-modelling-in-AD), a genome-scale metabolic model of an organism or community that the file does not name. It holds 5 reactions and 26 genes.
The model file names no subsystems; reactions are grouped by the subsystem or pathway that their identifiers have in BiGG, VMH, KEGG or MetaCyc, so a group may be only a fragment of its pathway.

reaction | equation | compartment | EC | gene rule | PMID
rxn00672_c0: (S)-methylmalonyl-CoA carboxy-lyase (propanoyl-CoA-forming) | H+ + D-methylmalonyl-CoA -> CO2 + Propionyl-CoA | cytosol | 4.1.1.94, 7.2.4.3, 4.1.1.41 | bin50.fa_assembly.RAST.CDS.1053_mRNA and bin50.fa_assembly.RAST.CDS.1053 and bin50.fa_assembly.RAST.CDS.1930 and bin50.fa_assembly.RAST.CDS.1056 and bin50.fa_assembly.RAST.CDS.1056_mRNA and bin50.fa_assembly.RAST.CDS.1930_mRNA | -
rxn01710_c0: Propane-1,3-diol:NAD+ 1-oxidoreductase | NADH + H+ + Propanal <-> NAD + Optal | cytosol | 1.1.1.1, 1.1.1.202 | bin50.fa_assembly.RAST.CDS.1118 and bin50.fa_assembly.RAST.CDS.1750_mRNA and bin50.fa_assembly.RAST.CDS.1118_mRNA and bin50.fa_assembly.RAST.CDS.1750 | -
rxn00990_c0: Acetoacetyl-CoA:acetate CoA-transferase | Acetate + Acetoacetyl-CoA -> Acetyl-CoA + Acetoacetate | cytosol | 2.8.3.8, 2.8.3.- | (bin50.fa_assembly.RAST.CDS.2006_mRNA and bin50.fa_assembly.RAST.CDS.1994 and bin50.fa_assembly.RAST.CDS.1994_mRNA and bin50.fa_assembly.RAST.CDS.1995 and bin50.fa_assembly.RAST.CDS.2006 and bin50.fa_assembly.RAST.CDS.1995_mRNA) or (bin50.fa_assembly.RAST.CDS.2005_mRNA and bin50.fa_assembly.RAST.CDS.2005) | -
rxn14178_c0: 2-oxobutanoate:ferredoxin 2-oxidoreductase (CoA-propanoylating) | CoA + 2-Oxobutyrate + 2 Oxidizedferredoxin -> CO2 + H+ + Propionyl-CoA + 2 Reducedferredoxin | cytosol | 1.2.7.2, 1.2.7.1 | (bin50.fa_assembly.RAST.CDS.435 and bin50.fa_assembly.RAST.CDS.435_mRNA) or (bin50.fa_assembly.RAST.CDS.1303 and bin50.fa_assembly.RAST.CDS.1300_mRNA and bin50.fa_assembly.RAST.CDS.1303_mRNA and bin50.fa_assembly.RAST.CDS.1301 and bin50.fa_assembly.RAST.CDS.1301_mRNA and bin50.fa_assembly.RAST.CDS.1300) | -
rxn00738_c0: 1-aminocyclopropane-1-carboxylate aminohydrolase (isomerizing) | NH3 + 2-Oxobutyrate -> 1-Aminocyclopropane-1-carboxylate + H2O | cytosol | 3.5.99.7, 4.1.99.4 | - | -

Genes: bin50.fa_assembly.RAST.CDS.1053_mRNA, bin50.fa_assembly.RAST.CDS.1053, bin50.fa_assembly.RAST.CDS.1930, bin50.fa_assembly.RAST.CDS.1056, bin50.fa_assembly.RAST.CDS.1056_mRNA, bin50.fa_assembly.RAST.CDS.1930_mRNA, bin50.fa_assembly.RAST.CDS.1118, bin50.fa_assembly.RAST.CDS.1750_mRNA, bin50.fa_assembly.RAST.CDS.1118_mRNA, bin50.fa_assembly.RAST.CDS.1750, bin50.fa_assembly.RAST.CDS.2006_mRNA, bin50.fa_assembly.RAST.CDS.1994, bin50.fa_assembly.RAST.CDS.1994_mRNA, bin50.fa_assembly.RAST.CDS.1995, bin50.fa_assembly.RAST.CDS.2006, bin50.fa_assembly.RAST.CDS.1995_mRNA, bin50.fa_assembly.RAST.CDS.2005_mRNA, bin50.fa_assembly.RAST.CDS.2005, bin50.fa_assembly.RAST.CDS.435, bin50.fa_assembly.RAST.CDS.435_mRNA, bin50.fa_assembly.RAST.CDS.1303, bin50.fa_assembly.RAST.CDS.1300_mRNA, bin50.fa_assembly.RAST.CDS.1303_mRNA, bin50.fa_assembly.RAST.CDS.1301, bin50.fa_assembly.RAST.CDS.1301_mRNA, bin50.fa_assembly.RAST.CDS.1300